One subsystem of Path2Models BMID000000142499, a genome-scale metabolic model of Candidatus Kinetoplastibacterium galatii TCC219: 6 reactions and 5 genes.
The model assigns no subsystems; reactions are grouped by the KEGG pathway of their KEGG reaction, so a group may be only a fragment of its pathway. Arrows are two-way because the pipeline did not curate directions.

- H(+) + NADH(2-) + (2E)-Octadecenoyl-[acp] ⇌ Octadecanoyl-[acyl-carrier protein] + NAD(+) in the intracellular. R07765 (EC 1.3.1.93), encoded by ST1E_0023.
- H2O + (2E)-Octadecenoyl-[acp] ⇌ 3-Hydroxyoctadecanoyl-[acp] in the intracellular. R07764 (EC 4.2.1.134), encoded by ST1E_0643.
- H(+) + 3-Oxostearoyl-[acp] + NADPH ⇌ 3-Hydroxyoctadecanoyl-[acp] + NADP(+) in the intracellular. R07763 (EC 1.1.1.100), encoded by ST1E_0826.
- H(+) + 3-oxooctadecanoyl-CoA(4-) + NADPH ⇌ 3-hydroxyoctadecanoyl-CoA(4-) + NADP(+) in the intracellular. R07759 (EC 1.1.1.-, 1.1.1.211, 1.1.1.330), encoded by ST1E_0826.
- CO(2) + 3-Oxostearoyl-[acp] + holo-[acyl-carrier protein] ⇌ carboxyacetyl-[acyl-carrier protein] + palmitoyl-[acyl-carrier protein] in the intracellular. R07762 (EC 2.3.1.179, 2.3.1.199, 2.3.1.41), encoded by ST1E_0824.
- H2O + palmitoyl-CoA ⇌ H(+) + palmitate + CoA in the intracellular. Palmitoyl-CoA hydrolase (EC 3.1.2.2, 3.1.2.22), encoded by ST1E_0369.

Subsystem: Biosynthesis of unsaturated fatty acids